Biotin metabolism in Blautia nov ERR2230110
Subsystem of AGORA2 Blautia nov ERR2230110, a genome-scale metabolic model of Blautia nov ERR2230110, version 2.01. It holds 4 reactions and 7 genes.

reaction | equation | compartment | EC | gene rule | PMID
adenosylmethionine-8-amino-7-oxononanoate transaminase | 8-Amino-7-oxononanoate + S-Adenosyl-L-methionine ⇌ S-Adenosyl-4-methylthio-2-oxobutanoate + 7,8-Diaminononanoate | cytosol | 2.6.1.62 | ERR2230110.contigs.RAST.CDS.3059 | -
dethiobiotin synthase | ATP + CO2 + 7,8-Diaminononanoate → ADP + Dethiobiotin + 3 H+ + phosphate | cytosol | 6.3.3.3 | ERR2230110.contigs.RAST.CDS.3060 | -
Biotin synthase | S-Adenosyl-L-methionine + Dethiobiotin + Sulfur → Biotin + 5-Deoxyadenosine + H+ + L-methionine | cytosol | 2.8.1.6 | ERR2230110.contigs.RAST.CDS.3061 | -
biotin-carboxyl-carrier-protein:carbon-dioxide ligase (ADP-forming) | Holocarboxylase (biotin covalent bound to Lys residue of apoC) + ATP + Bicarbonate → ADP + Carboxybiotin-carboxyl-carrier protein + H+ + phosphate | cytosol | - | (ERR2230110.contigs.RAST.CDS.303 or ERR2230110.contigs.RAST.CDS.544) and ERR2230110.contigs.RAST.CDS.653 and unknown gene and ERR2230110.contigs.RAST.CDS.651 | -

Genes: ERR2230110.contigs.RAST.CDS.3059, ERR2230110.contigs.RAST.CDS.303, ERR2230110.contigs.RAST.CDS.544, ERR2230110.contigs.RAST.CDS.653, ERR2230110.contigs.RAST.CDS.651, ERR2230110.contigs.RAST.CDS.3061, ERR2230110.contigs.RAST.CDS.3060